Lipid Metabolism in an organism or community that the file does not name
Subsystem of SRR9222247.asm1 (Gibbons-Lab/2021_microbiome_course_data), a genome-scale metabolic model of an organism or community that the file does not name. It holds 7 reactions and 5 genes.
The model file names no subsystems; reactions are grouped by the subsystem or pathway that their identifiers have in BiGG, VMH, KEGG or MetaCyc, so a group may be only a fragment of its pathway.

- ATP + (R)-Glycerate -> 3-Phospho-D-glycerate + ADP + H+ in the cytosol. Glycerate kinase, encoded by k79_73_55.
- Sn-Glycero-3-phosphocholine + H2O -> Choline + Glycerol 3-phosphate + H+ in the extracellular space. Glycerophosphodiester phosphodiesterase (Glycerophosphocholine), encoded by k79_46_21 or k79_8_15.
- Glycerophosphoglycerol + H2O -> Glycerol 3-phosphate + Glycerol + H+ in the extracellular space. Glycerophosphodiester phosphodiesterase (Glycerophosphoethanolamine), encoded by k79_46_21 or k79_8_15.
- Glycerophosphoserine + H2O -> Glycerol 3-phosphate + H+ + L-Serine in the extracellular space. Glycerophosphodiester phosphodiesterase (Glycerophosphoserine), encoded by k79_46_21 or k79_8_15.
- Glycerophosphoglycerol [extracellular space] + H2O [cytosol] -> Glycerol 3-phosphate [cytosol] + Glycerol [cytosol] + H+ [cytosol]. Glycerophosphodiester phosphodiesterase (Glycerophosphoglycerol), encoded by k79_46_21 or k79_8_15.
- ATP + Glycerol -> ADP + Glycerol 3-phosphate + H+ in the cytosol. Glycerol kinase (reversible), encoded by k79_48_45.
- H2O + Nicotinamide adenine dinucleotide <-> AMP + NMN + 2 H+ in the cytosol. NAD diphosphatase, peroxisomal, encoded by k79_105_11.